Glycolysis / Gluconeogenesis in an organism or community that the file does not name
Subsystem of G2R14 (sirno/niche_expansion_data), a genome-scale metabolic model of an organism or community that the file does not name. It holds 18 reactions and 29 genes.
The model file names no subsystems; reactions are grouped by the subsystem or pathway that their identifiers have in BiGG, VMH, KEGG or MetaCyc, so a group may be only a fragment of its pathway.

1. Enolase, EC 4.2.1.11
   D-Glycerate 2-phosphate <=> H2O + Phosphoenolpyruvate  (cytosol)
   Genes: SEED_fig_6666666_304744_peg_406

2. Pyruvate kinase, EC 2.7.1.40
   ADP + H+ + Phosphoenolpyruvate => ATP + Pyruvate  (cytosol)
   Genes: SEED_fig_6666666_304744_peg_1729 or SEED_fig_6666666_304744_peg_2371

3. Pyruvate dehydrogenase, EC 2.3.1.12
   CoA + NAD+ + Pyruvate => Acetyl-CoA + CO2 + NADH  (cytosol)
   Genes: SEED_fig_6666666_304744_peg_2021 or SEED_fig_6666666_304744_peg_3342 or SEED_fig_6666666_304744_peg_3567 or (SEED_fig_6666666_304744_peg_2650 and SEED_fig_6666666_304744_peg_3567) or (SEED_fig_6666666_304744_peg_2763 and SEED_fig_6666666_304744_peg_3342) or (SEED_fig_6666666_304744_peg_3342 and SEED_fig_6666666_304744_peg_3343 and SEED_fig_6666666_304744_peg_3344)

4. Glucose 6 phosphate isomerase, EC 5.3.1.9
   Beta D glucose 6 phosphate <=> D-Fructose 6-phosphate  (cytosol)
   Genes: SEED_fig_6666666_304744_peg_3224

5. Phosphofructokinase, EC 2.7.1.11
   ATP + D-Fructose 6-phosphate => ADP + D-Fructose 1,6-bisphosphate + H+  (cytosol)
   Genes: SEED_fig_6666666_304744_peg_2856

6. Fructose-bisphosphate aldolase, EC 4.1.2.13
   D-Fructose 1,6-bisphosphate <=> Dihydroxyacetone phosphate + Glyceraldehyde 3-phosphate  (cytosol)
   Genes: SEED_fig_6666666_304744_peg_1758

7. Triose-phosphate isomerase, EC 5.3.1.1
   Dihydroxyacetone phosphate <=> Glyceraldehyde 3-phosphate  (cytosol)
   Genes: SEED_fig_6666666_304744_peg_1041 or SEED_fig_6666666_304744_peg_1759

8. Glyceraldehyde-3-phosphate dehydrogenase, EC 1.2.1.59
   Glyceraldehyde 3-phosphate + NAD+ + Phosphate <=> 3-Phospho-D-glyceroyl phosphate + H+ + NADH  (cytosol)
   Genes: SEED_fig_6666666_304744_peg_1094 or SEED_fig_6666666_304744_peg_2900 or SEED_fig_6666666_304744_peg_4107

9. Glyceraldehyde-3-phosphate dehydrogenase (NAD(P)+) (phosphorylating), EC 1.2.1.59
   3-Phospho-D-glyceroyl phosphate + H+ + NADPH => Glyceraldehyde 3-phosphate + NADP+ + Phosphate  (cytosol)
   Genes: SEED_fig_6666666_304744_peg_4107

10. Phosphoglycerate kinase, EC 2.7.2.3
   3-Phospho-D-glycerate + ATP <=> 3-Phospho-D-glyceroyl phosphate + ADP  (cytosol)
   Genes: SEED_fig_6666666_304744_peg_1759

11. Fructose-bisphosphatase, EC 3.1.3.11
   D-Fructose 1,6-bisphosphate + H2O => D-Fructose 6-phosphate + Phosphate  (cytosol)
   Genes: SEED_fig_6666666_304744_peg_145 or SEED_fig_6666666_304744_peg_4045

12. Glucose-6-phosphate isomerase, EC 5.3.1.9
   D-Glucose 6-phosphate <=> D-Fructose 6-phosphate  (cytosol)
   Genes: SEED_fig_6666666_304744_peg_3224

13. Hexokinase (D-glucose:ATP), EC 2.7.1.2
   ATP + D-Glucose => ADP + D-Glucose 6-phosphate + H+  (cytosol)
   Genes: SEED_fig_6666666_304744_peg_3931 or SEED_fig_6666666_304744_peg_3935 or SEED_fig_6666666_304744_peg_4109

14. PEPCK re, EC 4.1.1.32
   GTP + Oxaloacetate => CO2 + GDP + Phosphoenolpyruvate  (cytosol)
   Genes: SEED_fig_6666666_304744_peg_1429

15. Phosphoglycerate mutase, EC 5.4.2.12
   D-Glycerate 2-phosphate <=> 3-Phospho-D-glycerate  (cytosol)
   Genes: SEED_fig_6666666_304744_peg_1144 or SEED_fig_6666666_304744_peg_2345 or SEED_fig_6666666_304744_peg_3471 or SEED_fig_6666666_304744_peg_751

16. Glycogen phosphorylase
   Glycogen + Phosphate => D-Glucose 1-phosphate  (cytosol)

17. Glucose-1-phosphate adenylyltransferase, EC 2.7.7.27
   ATP + D-Glucose 1-phosphate + H+ => ADPglucose + Diphosphate  (cytosol)
   Genes: SEED_fig_6666666_304744_peg_905

18. Glycogen synthase (ADPGlc), EC 2.4.1.21
   ADPglucose => ADP + Glycogen + H+  (cytosol)